G_Methionine metabolism;Urea cycle and metabolism of amino groups in an organism or community that the file does not name
Subsystem of nies144 (asaldivar93/haematococcus_lacustris), a genome-scale metabolic model of an organism or community that the file does not name. It holds 3 reactions.

1. S-adenosylmethioninamine:putrescine 3-aminopropyltransferase
   S-Adenosylmethioninamine + Putrescine → 5-Methylthioadenosine + H+ + Spermidine  (cytoplasm)

2. methylthioadenosine nucleosidase - adenosylhomocysteine nucleosidase, EC 3.2.2.16, 3.2.2.9
   5-Methylthioadenosine + H2O → 5-Methylthio-D-ribose + Adenine  (cytoplasm)

3. S-adenosylmethioninamine:putrescine 3-aminopropyltransferase, mitochondria, EC 2.5.1.16
   S-Adenosylmethioninamine + Putrescine → 5-Methylthioadenosine + H+ + Spermidine  (mitochondrion)